Pathway: Nitrogen metabolism - Campylobacter coli 76339
KEGG pathway ccol00910
Organism: Campylobacter coli 76339 (Prokaryotes > Bacteria > Campylobacterota > Campylobacter)
Projected from a reference pathway through KEGG orthologs, so not all of it need apply to this organism.
Class: Metabolism > Energy metabolism

[Dissimilatory nitrate reduction, nitrate => ammonia (module M00530, complete in this genome)]
Step 1: Nitrate => Nitrite. Nitrite + Acceptor + H2O <=> Nitrate + Reduced acceptor (R00798, EC 1.7.99.-). Catalysed by nitrate reductase (cytochrome): BN865_13400c; nitrate reductase (cytochrome), electron transfer subunit: BN865_13370c. Alternatively: 2 Ferrocytochrome + Nitrate <=> 2 Ferricytochrome + Nitrite + H2O (R03071, EC 1.9.6.1). Catalysed by nitrate reductase (cytochrome): BN865_13400c.
Step 2: Nitrite => Ammonia. Ammonia + 2 H2O + 6 Ferricytochrome c <=> Nitrite + 6 Ferrocytochrome c + 6 H+ (R05712, EC 1.7.2.2). Catalysed by nitrite reductase (cytochrome c-552): BN865_07810; cytochrome c nitrite reductase small subunit: BN865_07800.

[Further reactions]
- Ammonia => L-Glutamine. ATP + L-Glutamate + Ammonia <=> ADP + Orthophosphate + L-Glutamine (R00253, EC 6.3.1.2). Catalysed by glutamine synthetase: BN865_14080.
- L-Glutamate <=> Ammonia. L-Glutamate + NADP+ + H2O <=> 2-Oxoglutarate + Ammonia + NADPH + H+ (R00248, EC 1.4.1.13). Catalysed by glutamate synthase (NADPH) large chain: BN865_03850; glutamate synthase (NADPH) small chain: BN865_03860.
- L-Glutamine => L-Glutamate. 2 L-Glutamate + NADP+ <=> L-Glutamine + 2-Oxoglutarate + NADPH + H+ (R00114, EC 1.4.1.13). Catalysed by glutamate synthase (NADPH) large chain: BN865_03850; glutamate synthase (NADPH) small chain: BN865_03860.
- CO2 => HCO3-. HCO3- + H+ <=> CO2 + H2O (R10092, EC 4.2.1.1). Catalysed by carbonic anhydrase: BN865_01860c; carbonic anhydrase: BN865_01940c.
- 2-Nitropropane => Nitrite. Ethylnitronate + Oxygen + Reduced FMN <=> Acetaldehyde + Nitrite + FMN + H2O (R00025, EC 1.13.12.16). Catalysed by nitronate monooxygenase: BN865_15120c.
- Nitrile => Ammonia. Nitrile + 2 H2O <=> Carboxylate + Ammonia (R00540, EC 3.5.5.1). Catalysed by nitrilase: BN865_10750.

[Modules complete in this genome]
- Dissimilatory nitrate reduction, nitrate => ammonia (M00530)
